AGORA2 Escherichia coli EC4196: Lysine metabolism
Organism: Escherichia coli EC4196
21 reactions and 22 genes.

- N2-Acetyl-L-aminoadipyl-delta-phosphate + NADPH → N2-Acetyl-L-aminoadipate semialdehyde + NADP+ + phosphate in the cytosol. Lysine biosynthesis AAA pathway 2/AcetylCoA to Lysine, encoded by WP_000799956.1 or ECEC4196_RS05560.
- H2O + Lysopine + NADP+ ⇌ H+ + L-lysine + NADPH + Pyruvate in the cytosol. N2-(D-1-carboxylethyl)-L-lysine:NADP+ oxidoreductase (L-lysine-forming), encoded by WP_001301911.1 or ECEC4196_RS23530.
- L-lysine ⇌ (3S)-3,6-Diaminohexanoate in the cytosol. Lysine 2,3-aminomutase (EC 5.4.3.2), encoded by ECEC4196_RS01580.
- H+ + L-lysine → 1,5-Diaminopentane + CO2 in the cytosol. lysine decarboxylase (EC 4.1.1.18), encoded by (WP_001295380.1 or WP_000978640.1) or ECEC4196_RS01650 or ECEC4196_RS24640.
- 1,5-Diaminopentane + 2-Oxoglutarate → L-glutamate + H2O + H+ + Piperideine in the cytosol. Cadaverine aminotranferase, no gene assigned.
- 5-Aminopentanoate + 2-Oxoglutarate ⇌ L-glutamate + 5-Oxopentanoate in the cytosol. 5-aminopentanoate:2-oxoglutarate aminotransferase (EC 2.6.1.48), no gene assigned.
- 2-Oxoglutarate + N-Succinyl-LL-2,6-diaminoheptanedioate ⇌ L-glutamate + N-Succinyl-2-L-amino-6-oxoheptanedioate in the cytosol. succinyldiaminopimelate transaminase (EC 2.6.1.17), encoded by 1005524.3.4021_8.peg.
- H2O + NAD+ + 5-Oxopentanoate ⇌ Glutarate + 2 H+ + NADH in the cytosol. glutarate-semialdehyde:NAD+ oxidoreductase (EC 1.2.1.20), no gene assigned.
- ATP + CoA + Glutarate → ADP + glutaryl-CoA(5-) + phosphate in the cytosol. glutaryl-CoA synthetase (EC 6.2.1.6), no gene assigned.
- 2 H2O + NAD+ + Piperideine → 5-Aminopentanoate + H+ + NADH in the cytosol. Piperideine dehydrogenase (EC 1.5.1), no gene assigned.
- L-lysine ⇌ D-lysine in the cytosol. Lysine racemase, encoded by ECEC4196_RS10980 or ECEC4196_RS03180.
- D-lysine ⇌ 2,5-Diaminohexanoate in the cytosol. D-2,6-Diaminohexanoic acid 5,6-aminomutase, encoded by WP_000045277.1.
- L-Aspartate 4-semialdehyde + Pyruvate ⇌ 4-hydroxy-tetrahydrodipicolinate + H2O + H+ in the cytosol. 4-hydroxy-tetrahydrodipicolinate synthase, encoded by 1005524.3.3130.peg.
- 4-hydroxy-tetrahydrodipicolinate + H+ + NADH ⇌ H2O + NAD+ + 2,3,4,5-Tetrahydrodipicolinate in the cytosol. 4-hydroxy-tetrahydrodipicolinate reductase, encoded by 1005524.3.26.peg.
- H2O + Succinyl-CoA + 2,3,4,5-Tetrahydrodipicolinate → CoA + N-Succinyl-2-L-amino-6-oxoheptanedioate in the cytosol. tetrahydrodipicolinate succinylase (EC 2.3.1.117), encoded by 1005524.3.161.peg.
- H2O + N6-Acetyl-LL-2,6-diaminoheptanedioate ⇌ LL-2,6-Diaminoheptanedioate + Acetate in the cytosol. N-acetyl-L,L-diaminopimelate deacetylase (EC 3.5.1.47), encoded by 1005524.3.4562_17.peg.
- LL-2,6-Diaminoheptanedioate ⇌ meso-2,6-Diaminoheptanedioate in the cytosol. diaminopimelate epimerase (EC 5.1.1.7), encoded by WP_001160654.1 or ECEC4196_RS03360.
- meso-2,6-Diaminoheptanedioate + H+ → CO2 + L-lysine in the cytosol. diaminopimelate decarboxylase (EC 4.1.1.20), encoded by 1005524.3.2755_21.peg.
- S-Adenosyl-L-methionine + Peptidyl-L-lysine → Protein N6-Methyl-L-Lysine + S-Adenosyl-L-homocysteine in the cytosol. HMR 6975 (EC 2.1.1.43), encoded by ECEC4196_RS11510.
- Protein N6-Methyl-L-Lysine + S-Adenosyl-L-methionine → Protein N6,N6-dimethyl-L-lysine + S-Adenosyl-L-homocysteine in the cytosol. S-Adenosyl-L-Methionine:Cytochrome-C-L-Lysine N6-Methyltransferase (EC 2.1.1.43), encoded by ECEC4196_RS11510.
- H2O + N-Succinyl-LL-2,6-diaminoheptanedioate → LL-2,6-Diaminoheptanedioate + Succinate in the cytosol. succinyl-diaminopimelate desuccinylase (EC 3.5.1.18), encoded by 1005524.3.3123.peg.